One subsystem of GCF_009874195.1 (pascalaldo/bigg_models_data), a genome-scale metabolic model of an organism or community that the file does not name: 3 reactions and 5 genes.
The model file names no subsystems; reactions are grouped by the subsystem or pathway that their identifiers have in BiGG, VMH, KEGG or MetaCyc, so a group may be only a fragment of its pathway.

1. Acid phosphatase (FMN), EC 3.1.3.102, 3.1.3.2
   FMN C17H19N4O9P + H2O => Phosphate + Riboflavin C17H20N4O6  (cytosol)
   Genes: CLOINNGCF_009874195_10540 or CLOINNGCF_009874195_13550 or CLOINNGCF_009874195_16565

2. GTP cyclohydrolase II
   GTP + 3 H2O => 2 5 Diamino 6 hydroxy 4 5 phosphoribosylamino pyrimidine + Formate + 2 H+ + Diphosphate  (cytosol)
   Genes: CLOINNGCF_009874195_07390

3. Diaminohydroxyphosphoribosylaminopyrimidine deaminase
   2 5 Diamino 6 hydroxy 4 5 phosphoribosylamino pyrimidine + H2O + H+ => 5-Amino-6-(5'-phosphoribosylamino)uracil + Ammonium  (cytosol)
   Genes: CLOINNGCF_009874195_07380

Subsystem: Riboflavin metabolism